One subsystem of AGORA2 Lachnoclostridium nov ERR1203939, a genome-scale metabolic model of Lachnoclostridium nov ERR1203939, version 2.01: 7 reactions and 9 genes.
Reactions are grouped by the subsystem they have in other AGORA2 strains.

1. Alanine dehydrogenase (EC 1.4.1.1)
   L-alanine + H2O + NAD+ ⇌ H+ + NADH + Ammonium + Pyruvate  (cytoplasm)
   Genes: ERR1203939.contigs.RAST.CDS.151 or ERR1203939.contigs.RAST.CDS.1350
   MetaNetX MNXR81648

2. Alanine Racemase, EC 5.1.1.1
   L-alanine ⇌ D-alanine  (cytoplasm)
   Genes: ERR1203939.contigs.RAST.CDS.3758
   Rhea 20252; KEGG R00401; MetaNetX MNXR95693

3. D-alanine--D-alanine ligase (EC 6.3.2.4)
   2 D-alanine + ATP → ADP + D-Alanyl-D-alanine + H+ + phosphate  (cytoplasm)
   MetaNetX MNXR614

4. L-Asparagine Amidohydrolase / Cyanoamino Acid Metabolism / Nitrogen Metabolism Ec:3.5.1.1 Ec:3.5.1.38
   L-asparagine + H2O → L-aspartate + Ammonium  (cytoplasm)
   Genes: ERR1203939.contigs.RAST.CDS.435
   MetaNetX MNXR81754

5. Argininosuccinate Synthase, EC 6.3.4.5
   L-aspartate + ATP + L-citrulline → AMP + N(omega)-(L-Arginino)succinate + H+ + Diphosphate  (cytoplasm)
   Genes: ERR1203939.contigs.RAST.CDS.1743
   Rhea 10935; KEGG R01954; MetaNetX MNXR95949

6. Argininosuccinate Lyase, EC 4.3.2.1
   N(omega)-(L-Arginino)succinate ⇌ L-arginine + Fumarate  (cytoplasm)
   Genes: ERR1203939.contigs.RAST.CDS.619
   Rhea 24023; KEGG R01086; MetaNetX MNXR95948

7. Aspartate Transaminase, EC 2.6.1.1
   2-Oxoglutarate + L-aspartate ⇌ L-glutamate + Oxaloacetate  (cytoplasm)
   Genes: ERR1203939.contigs.RAST.CDS.791 or ERR1203939.contigs.RAST.CDS.3957 or ERR1203939.contigs.RAST.CDS.1793
   Rhea 21827; KEGG R00355; MetaNetX MNXR96079

Subsystem: Alanine and aspartate metabolism